Nucleotide salvage pathway in Salmonella enterica subsp enterica serovar Enteritidis str CDC 2010K 1559
Subsystem of AGORA2 Salmonella enterica subsp enterica serovar Enteritidis str CDC 2010K 1559, a genome-scale metabolic model of Salmonella enterica subsp enterica serovar Enteritidis str CDC 2010K 1559, version 2.01. It holds 4 reactions and 4 genes.

1. Adenine Phosphoribosyltransferase, EC 2.4.2.7, 2.4.2.8
   Adenine + 5-Phospho-alpha-D-ribose 1-diphosphate => AMP + Diphosphate  (cytosol)
   Genes: SEEE1559_RS45190

2. Guanine Phosphoribosyltransferase, EC 2.4.2.22, 2.4.2.7, 2.4.2.8
   Guanine + 5-Phospho-alpha-D-ribose 1-diphosphate => GMP + Diphosphate  (cytosol)
   Genes: SEEE1559_RS29280 or SEEE1559_RS44365

3. Hypoxanthine Phosphoribosyltransferase (Hypoxanthine), EC 2.4.2.8
   Hypoxanthine + 5-Phospho-alpha-D-ribose 1-diphosphate => IMP + Diphosphate  (cytosol)
   Genes: SEEE1559_RS29280

4. uracil phosphoribosyltransferase, EC 2.4.2.9
   5-Phospho-alpha-D-ribose 1-diphosphate + uracil => Diphosphate + UMP  (cytosol)
   Genes: unknown gene and SEEE1559_RS24355